Model Exported from COBRA Toolbox (emilpaulitz/PCM): Glyoxylate and dicarboxylate metabolism
Organism: an organism or community that the file does not name
13 reactions and 5 genes.

1. hydrogen-peroxide:hydrogen-peroxide oxidoreductase, EC 1.11.1.21, 1.11.1.6
   2 Hydrogen peroxide + 0.447825 prot_standard -> 2 H2O, water + O2, oxygen  (chloroplast)
   Note: Imported from aragem model, gpr from Uniprot

2. acetyl-CoA:oxaloacetate C-acetyltransferase (thioester-hydrolysing), EC 2.3.3.1, 2.3.3.3, 2.3.3.5, 2.3.3.16
   H2O, water + [FA0705] CoA 2:0 [Acetyl coenzyme A] + Oxaloacetate + 0.447825 prot_standard -> H+, proton + Citrate + Coenzyme A  (chloroplast)

3. L-glutamate:ferredoxin oxidoreductase (transaminating), EC 1.4.7.1
   alpha-Ketoglutarate, 2-Oxoglutarate + Glutamine + 2 H+, proton + 2 Reduced ferredoxin + 0.30047 prot_G00615 -> 2 Glutamate + 2 Oxidized ferredoxin  (chloroplast)
   Genes: ATBay_0_2G40510

4. L-glutamate:ferredoxin oxidoreductase (transaminating), EC 1.4.7.1
   alpha-Ketoglutarate, 2-Oxoglutarate + Glutamine + 2 H+, proton + 2 Reduced ferredoxin + 0.298901 prot_G01325 -> 2 Glutamate + 2 Oxidized ferredoxin  (chloroplast)
   Genes: ATBay_0_5G13020

5. L-glutamate:ferredoxin oxidoreductase (transaminating), EC 1.4.7.1
   alpha-Ketoglutarate, 2-Oxoglutarate + Glutamine + 2 H+, proton + 2 Reduced ferredoxin + 0.40953 prot_G01443 -> 2 Glutamate + 2 Oxidized ferredoxin  (chloroplast)
   Genes: ATBay_0_5G52120

6. citrate hydro-lyase (cis-aconitate-forming), EC 4.2.1.3
   Citrate + 4.73108 prot_G00594 -> H2O, water + cis-Aconitate  (chloroplast)
   Genes: ATBay_0_2G13600

7. 10-formyltetrahydrofolate amidohydrolase, EC 3.5.1.10
   H2O, water + 10-Formyltetrahydrofolate + 0.447825 prot_standard -> Formate + H+, proton + 5,6,7,8-Tetrahydrofolate  (chloroplast)
   Note: Evidence and GPR from Uniprot or BRENDA

8. citrate hydro-lyase (cis-aconitate-forming) (reversible), EC 4.2.1.3
   H2O, water + cis-Aconitate + 4.82206 prot_G00594 -> Citrate  (chloroplast)
   Genes: ATBay_0_2G13600

9. isocitrate hydro-lyase (cis-aconitate-forming) (reversible), EC 4.2.1.3
   H2O, water + cis-Aconitate + 4.82206 prot_G00594 -> Isocitrate  (chloroplast)
   Genes: ATBay_0_2G13600

10. isocitrate hydro-lyase (cis-aconitate-forming), EC 4.2.1.3
   Isocitrate + 22.7952 prot_G00594 -> H2O, water + cis-Aconitate  (chloroplast)
   Genes: ATBay_0_2G13600

11. Acetate:CoA ligase (AMP-forming), EC 6.2.1.1
   Acetate + Adenosine 5-triphosphate + Coenzyme A + 0.447825 prot_standard -> Adenosine 5-monophosphate + Diphosphate, Pyrophosphate + [FA0705] CoA 2:0 [Acetyl coenzyme A]  (chloroplast)

12. D-glycerate:NAD+ 2-oxidoreductase, EC 1.1.1.26, 1.1.1.29, 1.1.1.81
   Nicotinamide adenine dinucleotide - reduced + Hydroxypyruvate + 0.447825 prot_standard -> Glycerate + Nicotinamide adenine dinucleotide  (chloroplast)
   Note: Imported from aragem model, gpr from Uniprot

13. D-glycerate:NADP+ 2-oxidoreductase, EC 1.1.1.79, 1.1.1.81
   Nicotinamide adenine dinucleotide phosphate - reduced + Hydroxypyruvate + 0.161457 prot_F4I907 -> Nicotinamide adenine dinucleotide phosphate + Glycerate  (chloroplast)
   Genes: At1g17650
   Note: Imported from aragem model, gpr from Uniprot